One subsystem of KBase model GCF_000007605.1, a genome-scale metabolic model of Chlamydia caviae GPIC: 17 reactions and 7 genes.
The model file names no subsystems; reactions are grouped by the subsystem or pathway that their identifiers have in BiGG, VMH, KEGG or MetaCyc, so a group may be only a fragment of its pathway.

reaction | equation | compartment | EC | gene rule | PMID
D-glucosamine transport via PEP:Pyr PTS | Phosphoenolpyruvate [cytosol] + GLUM [extracellular space] <-> Pyruvate [cytosol] + D-Glucosamine phosphate [cytosol] | several | - | CCA_RS01665 | -
D-fructose transport via PEP:Pyr PTS | Phosphoenolpyruvate [cytosol] + D-Fructose [extracellular space] <-> Pyruvate [cytosol] + D-fructose-1-phosphate [cytosol] | several | - | CCA_RS01665 | -
mannitol transport via PEP:Pyr PTS | Phosphoenolpyruvate [cytosol] + D-Mannitol [extracellular space] <-> Pyruvate [cytosol] + D-mannitol-1-phosphate [cytosol] | several | - | CCA_RS01665 | -
maltose transport via PEP:Pyr PTS | Phosphoenolpyruvate [cytosol] + Maltose [extracellular space] <-> Pyruvate [cytosol] + maltose-6-phosphate [cytosol] | several | - | CCA_RS01665 | -
sucrose transport via PEP:Pyr PTS | Phosphoenolpyruvate [cytosol] + Sucrose [extracellular space] <-> Pyruvate [cytosol] + 6-Phosphosucrose [cytosol] | several | - | CCA_RS01665 | -
Galactitol transport via PEP:Pyr PTS | Phosphoenolpyruvate [cytosol] + Dulcose [extracellular space] <-> Pyruvate [cytosol] + Galactitol 1-phosphate [cytosol] | several | - | CCA_RS01665 | -
N-Acetyl-D-glucosamine transport via PEP:Pyr PTS | Phosphoenolpyruvate [cytosol] + N-Acetyl-D-glucosamine [extracellular space] <-> Pyruvate [cytosol] + N-Acetyl-D-glucosamine 6-phosphate [cytosol] | several | - | CCA_RS01665 | -
arbutin transport via PEP:Pyr PTS | Phosphoenolpyruvate [cytosol] + Ursin [extracellular space] <-> Pyruvate [cytosol] + Arbutin-6P [cytosol] | several | - | CCA_RS01665 | -
D-sorbitol transport via PEP:Pyr PTS | Phosphoenolpyruvate [cytosol] + Sorbitol [extracellular space] <-> Pyruvate [cytosol] + Sorbitol 6-phosphate [cytosol] | several | - | CCA_RS01665 | -
D-mannose transport via PEP:Pyr PTS | Phosphoenolpyruvate [cytosol] + D-Mannose [extracellular space] <-> Pyruvate [cytosol] + D-mannose-6-phosphate [cytosol] | several | - | CCA_RS01665 | -
D-glucose transport via PEP:Pyr PTS | D-Glucose [extracellular space] + Phosphoenolpyruvate [cytosol] <-> Pyruvate [cytosol] + D-glucose-6-phosphate [cytosol] | several | - | CCA_RS01665 | -
trehalose transport via PEP:Pyr PTS | Phosphoenolpyruvate [cytosol] + TRHL [extracellular space] <-> Pyruvate [cytosol] + Trehalose 6-phosphate [cytosol] | several | - | CCA_RS01665 | -
Na+/glutamate symport | L-Glutamate [extracellular space] + Na+ [extracellular space] <-> L-Glutamate [cytosol] + Na+ [cytosol] | several | - | CCA_RS02480 and CCA_RS01135 | -
arginine/ornithine antiporter | L-Arginine [extracellular space] + Ornithine [cytosol] <-> L-Arginine [cytosol] + Ornithine [extracellular space] | several | - | CCA_RS03665 | -
nonpolar-amino-acid-transporting ATPase | H2O [cytosol] + ATP [cytosol] + L-Methionine [extracellular space] -> ADP [cytosol] + Phosphate [cytosol] + L-Methionine [cytosol] + H+ [cytosol] | several | 3.6.3.22 | CCA_RS02525 and CCA_RS02530 | -
D-methionine transport via ABC system | H2O [cytosol] + ATP [cytosol] + D-Methionine [extracellular space] -> ADP [cytosol] + Phosphate [cytosol] + H+ [cytosol] + D-Methionine [cytosol] | several | 7.4.2.j | CCA_RS02525 and CCA_RS02530 | -
ATP phosphohydrolase (polar-amino-acid-importing) | H2O [cytosol] + ATP [cytosol] + L-Glutamine [extracellular space] -> ADP [cytosol] + Phosphate [cytosol] + L-Glutamine [cytosol] + H+ [cytosol] | several | 3.6.3.21, 7.4.2.1 | CCA_RS00720 | -

Genes: CCA_RS01665, CCA_RS02480, CCA_RS01135, CCA_RS03665, CCA_RS02525, CCA_RS02530, CCA_RS00720

Subsystem: Transport, Inner Membrane